Aminoacyl-tRNA biosynthesis in [Eubacterium] sp. CAG:180 (metagenomic species pangenome msp_0271)
Subsystem of Gut microbiome atlas model msp_0271, a genome-scale metabolic model of [Eubacterium] sp. CAG:180 (metagenomic species pangenome msp_0271). It holds 17 reactions.
The model file names no subsystems; reactions are grouped by the subsystem or pathway that their identifiers have in BiGG, VMH, KEGG or MetaCyc, so a group may be only a fragment of its pathway.

- ATP + H+ + L-Tyrosine + tRNA(Tyr) => PPi + AMP + L-Tyrosyl-tRNA(Tyr) in the cytosol. L-Tyrosine:tRNA(Tyr) ligase (AMP-forming) (EC 6.1.1.1), no gene assigned.
- ATP + L-Alanine + H+ + tRNA(Ala) => PPi + AMP + L-Alanyl-tRNA in the cytosol. L-Alanine:tRNA(Ala) ligase (AMP-forming) (EC 6.1.1.7), no gene assigned.
- ATP + L-Arginine + H+ + tRNA(Arg) => PPi + AMP + L-Arginyl-tRNA in the cytosol. L-Arginine:tRNA(Arg) ligase (AMP-forming) (EC 6.1.1.19), no gene assigned.
- ATP + H+ + L-Cysteine + tRNA(Cys) => PPi + AMP + L-Cysteinyl-tRNA(Cys) in the cytosol. L-Cysteine:tRNA(Cys) ligase (AMP-forming) (EC 6.1.1.16), no gene assigned.
- ATP + L-Glutamine + H+ + tRNA(Gln) => PPi + AMP + Gln-tRNA(Gln) in the cytosol. L-Glutamine:tRNA(Gln) ligase (AMP-forming) (EC 6.1.1.18), no gene assigned.
- ATP + Glycine + H+ + tRNA(Gly) => PPi + AMP + Glycyl-tRNA(Gly) in the cytosol. Glycine:tRNA(Gly) ligase (AMP-forming) (EC 6.1.1.14), no gene assigned.
- ATP + H+ + L-Histidine + tRNA(His) => PPi + AMP + L-Histidyl-tRNA(His) in the cytosol. L-Histidine:tRNA(His) ligase (AMP-forming) (EC 6.1.1.21), no gene assigned.
- ATP + H+ + L-Isoleucine + tRNA(Ile) => PPi + AMP + L-Isoleucyl-tRNA(Ile) in the cytosol. L-Isoleucine:tRNA(Ile) ligase (AMP-forming) (EC 6.1.1.5), no gene assigned.
- ATP + H+ + L-Leucine + tRNA(Leu) => PPi + AMP + L-Leucyl-tRNA in the cytosol. L-Leucine:tRNA(Leu) ligase (AMP-forming) (EC 6.1.1.4), no gene assigned.
- ATP + L-Methionine + H+ + tRNA(Met) => PPi + AMP + L-Methionyl-tRNA in the cytosol. L-Methionine:tRNAMet ligase (AMP-forming) (EC 6.1.1.10), no gene assigned.
- ATP + L-Phenylalanine + H+ + tRNA(Phe) => PPi + AMP + L-Phenylalanyl-tRNA(Phe) in the cytosol. L-Phenylalanine:tRNA(Ala) ligase (AMP-forming) (EC 6.1.1.20), no gene assigned.
- ATP + H+ + L-Proline + tRNA(Pro) => PPi + AMP + L-Prolyl-tRNA(Pro) in the cytosol. L-Proline:tRNA(Pro) ligase (AMP-forming) (EC 6.1.1.15), no gene assigned.
- ATP + L-Serine + tRNA(Ser) => PPi + AMP + L-Seryl-tRNA(Ser) in the cytosol. L-Serine:tRNA(Ser) ligase (AMP-forming) (EC 6.1.1.11), no gene assigned.
- ATP + L-Threonine + tRNA(Thr) => PPi + AMP + L-Threonyl-tRNA(Thr) in the cytosol. L-Threonine:tRNA(Thr) ligase (AMP-forming) (EC 6.1.1.3), no gene assigned.
- ATP + L-Tryptophan + H+ + tRNA(Trp) => PPi + AMP + L-Tryptophanyl-tRNA(Trp) in the cytosol. L-Tryptophan -tRNA(Trp) ligase (AMP-forming) (EC 6.1.1.2), no gene assigned.
- ATP + H+ + L-Valine + tRNA(Val) => PPi + AMP + L-Valyl-tRNA(Val) in the cytosol. L-Valine:tRNAVal ligase (AMP-forming) (EC 6.1.1.9), no gene assigned.
- ATP + L-Aspartate + H+ + tRNA(Asp) => PPi + AMP + L-Aspartyl-tRNA(Asp) in the cytosol. L-Aspartate:tRNA(Asp) ligase (AMP-forming) (EC 6.1.1.12, 6.1.1.23), no gene assigned.